MD1_refined (SystemsBioinformatics/pub-data): Arginine and Proline Metabolism
Organism: Pseudomonas putida KT2440
24 reactions and 38 genes.

- L-Glutamate 5-phosphate + H+ + Nicotinamide adenine dinucleotide phosphate - reduced → L-Glutamate 5-semialdehyde + Nicotinamide adenine dinucleotide phosphate + Phosphate in the cytosol. Glutamate-5-semialdehyde dehydrogenase (EC 1.2.1.41), encoded by PP_4811. KEGG R03313; MetaNetX MNXR99896.
- ATP [cytosol] + Glycine betaine [periplasm] + H2O [cytosol] → ADP [cytosol] + Glycine betaine [cytosol] + H+ [cytosol] + Phosphate [cytosol]. Glycine betaine transport via ABC system (periplasm), encoded by (PP_0295 and PP_0294 and PP_0296) or ((PP_0871 or PP_0869) and PP_0870 and PP_0868). MetaNetX MNXR100314.
- Ornithine → Ammonium + L-Proline in the cytosol. Ornithine cyclodeaminase (EC 4.3.1.12), encoded by PP_4431 or PP_3533 or PP_3190. KEGG R00671; MetaNetX MNXR102218.
- Flavin adenine dinucleotide oxidized + L-Proline → 1-Pyrroline-5-carboxylate + Flavin adenine dinucleotide reduced + H+ in the cytosol. Proline dehydrogenase (EC 1.5.-.-, 1.5.99.8), encoded by PP_4947. KEGG R10507; MetaNetX MNXR103187.
- 1-Pyrroline-5-carboxylate + 2 H2O + Nicotinamide adenine dinucleotide → L-Glutamate + H+ + Nicotinamide adenine dinucleotide - reduced in the cytosol. 1-pyrroline-5-carboxylate dehydrogenase (EC 1.2.1.88, 1.5.1.12), encoded by PP_4947. KEGG R00707; MetaNetX MNXR102301.
- 1-Pyrroline-5-carboxylate + 2 H+ + Nicotinamide adenine dinucleotide phosphate - reduced → Nicotinamide adenine dinucleotide phosphate + L-Proline in the cytosol. Pyrroline-5-carboxylate reductase (EC 1.5.1.2), encoded by PP_5095. KEGG R01251; MetaNetX MNXR102302.
- ATP + L-Proline + TRNA(Pro) → AMP + Diphosphate + L-Prolyl-tRNA(Pro) in the cytosol. Prolyl-tRNA synthetase (EC 6.1.1.15), encoded by PP_1205. KEGG R03661; MetaNetX MNXR103208.
- ATP [cytosol] + H2O [cytosol] + L-Proline [periplasm] → ADP [cytosol] + H+ [cytosol] + Phosphate [cytosol] + L-Proline [cytosol]. L-proline transport via ABC system (periplasm), encoded by ((PP_0871 or PP_0869) and PP_0870 and PP_0868) or (PP_1297 and PP_1300 and PP_1298 and PP_1299) or (PP_0295 and PP_0294 and PP_0296) or (PP_2774 and PP_2775). MetaNetX MNXR103210.
- H+ [periplasm] + L-Proline [periplasm] → H+ [cytosol] + L-Proline [cytosol]. L-proline reversible transport via proton symport (periplasm), encoded by PP_2914 or PP_5031. MetaNetX MNXR103211.
- Sodium [periplasm] + L-Proline [periplasm] → Sodium [cytosol] + L-Proline [cytosol]. Na+/Proline-L symporter (periplasm), encoded by PP_4946. MetaNetX MNXR103197.
- L-Arginine + H+ → Agmatine + CO2 in the cytosol. Arginine decarboxylase (EC 4.1.1.19), encoded by PP_0567. KEGG R00566; MetaNetX MNXR95940.
- L-Arginine + H2O → L-Citrulline + Ammonium in the cytosol. Arginine deiminase (EC 3.5.3.6), encoded by PP_1001. KEGG R00552; MetaNetX MNXR95941.
- L-Aspartate + ATP + L-Citrulline → AMP + N(omega)-(L-Arginino)succinate + H+ + Diphosphate in the cytosol. Argininosuccinate synthase (EC 6.3.4.5), encoded by PP_1088. KEGG R01954; MetaNetX MNXR95949.
- N(omega)-(L-Arginino)succinate ⇌ L-Arginine + Fumarate in the cytosol. Argininosuccinate lyase (EC 4.3.2.1), encoded by PP_0184. KEGG R01086; MetaNetX MNXR95948.
- L-Arginine + ATP + TRNA(Arg) → AMP + L-Arginyl-tRNA(Arg) + Diphosphate in the cytosol. Arginyl-tRNA synthetase (EC 6.1.1.19), encoded by PP_5089. KEGG R03646; MetaNetX MNXR95950.
- L-Arginine + Pyruvate ⇌ 2-Oxoarginine + L-Alanine in the cytosol. L Arginine pyruvate transaminase (EC 2.6.1.84), encoded by PP_3721. KEGG R08197; MetaNetX MNXR96038.
- 2-Oxoarginine + H+ → CO2 + 4-Guanidinobutanal in the cytosol. Oxoarginine decarboxylase (EC 4.1.1.75), encoded by PP_1394. KEGG R03178; MetaNetX MNXR102132.
- 4-Guanidinobutanal + H2O + Nicotinamide adenine dinucleotide → 4 Guanidinobutanoate + 2 H+ + Nicotinamide adenine dinucleotide - reduced in the cytosol. 4 Guanidinobutanoate (EC 1.2.1.54), encoded by PP_5278. KEGG R03177; MetaNetX MNXR100083.
- 4 Guanidinobutanoate + H2O → 4-Aminobutanoate + Urea in the cytosol. 4-Guanidinobutanoate amidinohydrolase (EC 3.5.3.7), encoded by PP_4523. KEGG R01990; MetaNetX MNXR100467.
- L-Arginine + Succinyl-CoA → Coenzyme A + H+ + N2-Succinyl-L-arginine in the cytosol. Arginine succinyltransferase (EC 2.3.1.109), encoded by PP_4480 and PP_4479. KEGG R00832; MetaNetX MNXR96115.
- 2 H2O + 2 H+ + N2-Succinyl-L-arginine → CO2 + 2 Ammonium + N2-Succinyl-L-ornithine in the cytosol. Succinylarginine dihydrolase (EC 3.5.3.23), encoded by PP_4477. KEGG R04189; MetaNetX MNXR104239.
- 2-Oxoglutarate + N2-Succinyl-L-ornithine → L-Glutamate + N2-Succinyl-L-glutamate 5-semialdehyde in the cytosol. Succinylornithine transaminase (EC 2.6.1.81), encoded by PP_4481. KEGG R04217; MetaNetX MNXR104477.
- H2O + Nicotinamide adenine dinucleotide + N2-Succinyl-L-glutamate 5-semialdehyde → 2 H+ + Nicotinamide adenine dinucleotide - reduced + N2-Succinyl-L-glutamate in the cytosol. Succinylglutamic semialdehyde dehydrogenase (EC 1.2.1.71), encoded by PP_4478. KEGG R05049; MetaNetX MNXR104368.
- H2O + N2-Succinyl-L-glutamate → L-Glutamate + Succinate in the cytosol. Succinylglutamate desuccinylase (EC 3.5.1.96), encoded by PP_4475. KEGG R00411; MetaNetX MNXR104362.

Genes: PP_0567, PP_1001, PP_0184, PP_1088, PP_5089, PP_3721, PP_4480, PP_4479, PP_4811, PP_5278, PP_0295, PP_0294, PP_0296, PP_0871, PP_0869, PP_0870, PP_0868, PP_4523, PP_1394, PP_4431, PP_3533, PP_3190, PP_4947, PP_5095, PP_1297, PP_1300, PP_1298, PP_1299, PP_2774, PP_2775, PP_2914, PP_5031, PP_4946, PP_1205, PP_4477, PP_4475, PP_4478, PP_4481